# Integrated stress response (ISR) signaling pathway - Chlamydia psittaci Mat116
KEGG pathway cpsa04156
Organism: Chlamydia psittaci Mat116 (Prokaryotes > Bacteria > Chlamydiota > Chlamydia)
Derived from the reference map by orthology, which does not show that the pathway is active here.
Class: Cellular Processes > Cell growth and death

[Genes]
* dnaK (AO9_01295): molecular chaperone DnaK [K04043]
* groEL (AO9_03290): chaperonin GroEL [K04077; EC 5.6.1.7]
* groEL (AO9_05040): chaperonin GroEL [K04077; EC 5.6.1.7]
